One subsystem of yeastGEM (demilappa/WorkshopTest1), a genome-scale metabolic model of an organism or community that the file does not name: 36 reactions and 31 genes.
The model file names no subsystems; reactions are grouped by the subsystem or pathway that their identifiers have in BiGG, VMH, KEGG or MetaCyc, so a group may be only a fragment of its pathway.

- CMP + H2O => cytidine + phosphate in the cytoplasm. 5'-nucleotidase (CMP) (EC 3.1.3.-), encoded by PHM8 [YER037W] or SDT1 [YGL224C]. PMID 11934891, 23670538.
- cytidine + GTP => CMP + GDP + H+ in the cytoplasm. cytidine kinase (GTP) (EC 2.7.1.48), encoded by URK1 [YNR012W].
- 2 ATP + bicarbonate + H2O + L-glutamine => 2 ADP + carbamoyl phosphate + 2 H+ + L-glutamate + phosphate in the cytoplasm. carbamoyl-phosphate synthase (glutamine-hydrolysing) (EC 2.1.3.2, 6.3.5.5), encoded by URA2 [YJL130C] or (CPA2 [YJR109C] and CPA1 [YOR303W]).
- carbamoyl phosphate + L-aspartate => H+ + N-carbamoyl-L-aspartate + phosphate in the cytoplasm. aspartate carbamoyltransferase (EC 2.1.3.2, 6.3.5.5), encoded by URA2 [YJL130C].
- (S)-dihydroorotate + H2O <=> H+ + N-carbamoyl-L-aspartate in the cytoplasm. dihydroorotase (EC 3.5.2.3), encoded by URA4 [YLR420W]. PMID 2897615.
- (S)-dihydroorotate + fumarate => orotate + succinate in the cytoplasm. dihydoorotic acid dehydrogenase (EC 1.3.98.1), encoded by URA1 [YKL216W]. PMID 1409592.
- diphosphate + orotidine 5'-(dihydrogen phosphate) <=> orotate + PRPP in the cytoplasm. orotate phosphoribosyltransferase (EC 2.4.2.10), encoded by URA5 [YML106W] or URA10 [YMR271C].
- PRPP + uracil => diphosphate + UMP in the cytoplasm. uracil phosphoribosyltransferase (EC 2.4.2.9), encoded by FUR1 [YHR128W].
- H2O + UMP => phosphate + uridine in the cytoplasm. 5'-nucleotidase (UMP) (EC 3.1.3.-), encoded by PHM8 [YER037W] or SDT1 [YGL224C]. PMID 11934891, 23670538.
- ATP + uridine => ADP + H+ + UMP in the cytoplasm. uridine kinase (ATP:uridine) (EC 2.7.1.48), encoded by URK1 [YNR012W].
- ATP + UMP => ADP + UDP in the cytoplasm. UMP kinase (EC 2.7.4.14), encoded by URA6 [YKL024C].
- GTP + uridine => GDP + H+ + UMP in the cytoplasm. uridine kinase (GTP:uridine) (EC 2.7.1.48), encoded by URK1 [YNR012W].
- H2O + UDP => H+ + phosphate + UMP in the cytoplasm. nucleoside diphosphatase (EC 3.6.1.5), encoded by YND1 [YER005W]. PMID 10409709.
- H2O + UDP => H+ + phosphate + UMP in the Golgi. nucleoside diphosphatase (EC 3.6.1.42), encoded by GDA1 [YEL042W].
- ATP + UDP => ADP + UTP in the cytoplasm. nucleoside-diphosphate kinase (ATP:UDP) (EC 2.7.4.6), encoded by YNK1 [YKL067W].
- ATP + H2O + L-glutamine + UTP => ADP + CTP + 2 H+ + L-glutamate + phosphate in the cytoplasm. CTP synthase (glutamine) (EC 6.3.4.2), encoded by URA7 [YBL039C] or URA8 [YJR103W].
- CTP + H2O => CDP + H+ + phosphate in the cytoplasm. nucleoside triphosphatase (EC 3.6.1.5), encoded by YND1 [YER005W].
- CDP + H2O => CMP + H+ + phosphate in the cytoplasm. nucleoside diphosphatase (EC 3.6.1.5), encoded by YND1 [YER005W].
- ATP + CDP => ADP + CTP in the cytoplasm. nucleoside diphosphate kinase (EC 2.7.4.6), encoded by YNK1 [YKL067W].
- CTP + TRX1 => dCTP + H2O + TRX1 disulphide in the cytoplasm. ribonucleoside-triphosphate reductase (CTP), encoded by TRX2 [YGR209C].
- H+ + NADPH + TRX1 disulphide => NADP(+) + TRX1 in the cytoplasm. thioredoxin reductase (NADPH) (EC 1.8.1.9), encoded by (TRR1 [YDR353W] and TRX2 [YGR209C]) or (TRR1 [YDR353W] and TRX1 [YLR043C]) or TRR1 [YDR353W].
- UTP + TRX1 => dUTP + H2O + TRX1 disulphide in the cytoplasm. ribonucleoside-triphosphate reductase (UTP), encoded by TRX2 [YGR209C].
- dUTP + H2O => diphosphate + dUMP + H+ in the cytoplasm. dUTP diphosphatase (EC 3.6.1.23), encoded by DUT1 [YBR252W].
- 5,10-methylenetetrahydrofolate + dUMP => dihydrofolic acid + dTMP in the cytoplasm. thymidylate synthase (EC 2.1.1.45), encoded by CDC21 [YOR074C].
- ATP + dTMP => ADP + dTDP in the cytoplasm. dTMP kinase (EC 2.7.4.9), encoded by CDC8 [YJR057W].
- ATP + dTDP => ADP + dTTP in the cytoplasm. nucleoside diphosphate kinase (EC 2.7.4.6), encoded by YNK1 [YKL067W].
- ATP + dUMP => ADP + dUDP in the cytoplasm. uridylate kinase (dUMP) (EC 2.7.4.14), encoded by URA6 [YKL024C].
- ATP + dUDP <=> ADP + dUTP in the cytoplasm. nucleoside diphosphate kinase (EC 2.7.4.6), encoded by YNK1 [YKL067W].
- CDP + TRX1 => dCDP + H2O + TRX1 disulphide in the cytoplasm. ribonucleotide reductase (EC 1.17.4.1), encoded by RNR1 [YER070W] or RNR4 [YGR180C] or RNR3 [YIL066C] or RNR2 [YJL026W].
- ATP + dCDP => ADP + dCTP in the cytoplasm. nucleoside diphosphate kinase (EC 2.7.4.6), encoded by YNK1 [YKL067W].
- H2O + UTP => H+ + phosphate + UDP in the cytoplasm. nucleoside triphosphatase (EC 3.6.1.5), encoded by YND1 [YER005W]. PMID 10409709.
- H+ + orotidine 5'-(dihydrogen phosphate) => carbon dioxide + UMP in the cytoplasm. orotidine-5'-phosphate decarboxylase (EC 4.1.1.23), encoded by URA3 [YEL021W].
- CDP + TRX1 => dCDP + H2O + TRX1 disulphide in the nucleus. ribonucleotide reductase (EC 1.17.4.1), encoded by RNR1 [YER070W] or RNR4 [YGR180C] or RNR3 [YIL066C] or RNR2 [YJL026W].
- H+ + NADPH + TRX1 disulphide => NADP(+) + TRX1 in the mitochondrion. thioredoxin reductase (NADPH) (EC 1.8.1.7, 1.8.1.9), encoded by (TRX3 [YCR083W] and TRR2 [YHR106W]) or (TRX3 [YCR083W] and GLR1 [YPL091W]). PMID 15701801.
- ATP + UMP => ADP + UDP in the nucleus. UMP kinase (EC 2.7.4.14), encoded by URA6 [YKL024C].
- ATP + dUMP => ADP + dUDP in the nucleus. uridylate kinase (dUMP) (EC 2.7.4.14), encoded by URA6 [YKL024C].

Genes: PHM8, SDT1, URA2, CPA2, CPA1, URA7, URA8, URK1, URA4, CDC8, DUT1, URA1, YND1, GDA1, YNK1, URA5, URA10, URA3, TRX2, RNR1, RNR4, RNR3, RNR2, TRR1, TRX1, TRX3, TRR2, GLR1, CDC21, URA6, FUR1

Subsystem: Pyrimidine metabolism